# Aminoacyl-tRNA biosynthesis - Dechloromonas sp. TW-R-39-2
KEGG pathway dech00970
Organism: Dechloromonas sp. TW-R-39-2 (Prokaryotes > Bacteria > Betaproteobacteria > Dechloromonas)
Derived from the reference map by orthology, which does not show that the pathway is active here.
Class: Genetic Information Processing > Translation

Reactions:
L-Asparaginyl-tRNA(Asn) => L-Aspartyl-tRNA(Asn). L-Asparaginyl-tRNA(Asn) + L-Glutamate + Orthophosphate + ADP <=> L-Aspartyl-tRNA(Asn) + L-Glutamine + ATP + H2O (R04212, EC 6.3.5.6). Catalysed by aspartyl-tRNA(Asn)/glutamyl-tRNA(Gln) amidotransferase subunit A: gatA (GBK02_02315); aspartyl-tRNA(Asn)/glutamyl-tRNA(Gln) amidotransferase subunit B: gatB (GBK02_02325); aspartyl-tRNA(Asn)/glutamyl-tRNA(Gln) amidotransferase subunit C: gatC (GBK02_02310).
Glutaminyl-tRNA => L-Glutamyl-tRNA(Gln). Glutaminyl-tRNA + L-Glutamate + Orthophosphate + ADP <=> L-Glutamyl-tRNA(Gln) + L-Glutamine + ATP + H2O (R03905, EC 6.3.5.7). Catalysed by aspartyl-tRNA(Asn)/glutamyl-tRNA(Gln) amidotransferase subunit A: gatA; aspartyl-tRNA(Asn)/glutamyl-tRNA(Gln) amidotransferase subunit B: gatB; aspartyl-tRNA(Asn)/glutamyl-tRNA(Gln) amidotransferase subunit C: gatC.
L-Glutamate => L-Glutamyl-tRNA(Glu). tRNA(Glu) + L-Glutamate + ATP <=> L-Glutamyl-tRNA(Glu) + Diphosphate + AMP (R05578, EC 6.1.1.17). Catalysed by glutamyl-tRNA synthetase: gltX (GBK02_12195).

Other genes on the map:
GBK02_05270: tRNA-Ala [K14218]
GBK02_05460: tRNA-Ala [K14218]
GBK02_12200: tRNA-Ala [K14218]
GBK02_12215: tRNA-Ala [K14218]
GBK02_12940: tRNA-Ala [K14218]
GBK02_14075: tRNA-Ala [K14218]
GBK02_11290: tRNA-Arg [K14219]
GBK02_11490: tRNA-Arg [K14219]
GBK02_11495: tRNA-Arg [K14219]
GBK02_13880: tRNA-Arg [K14219]
GBK02_16590: tRNA-Arg [K14219]
GBK02_09930: tRNA-Asn [K14220]
GBK02_11575: tRNA-Asn [K14220]
GBK02_10540: tRNA-Asp [K14221]
GBK02_12210: tRNA-Asp [K14221]
GBK02_12225: tRNA-Asp [K14221]
GBK02_10230: tRNA-Cys [K14222]
GBK02_16515: tRNA-Gln [K14223]
GBK02_12205: tRNA-Glu [K14224]
GBK02_12220: tRNA-Glu [K14224]
GBK02_02115: tRNA-Gly [K14225]
GBK02_03720: tRNA-Gly [K14225]
GBK02_10225: tRNA-Gly [K14225]
GBK02_10235: tRNA-Gly [K14225]
GBK02_10240: tRNA-Gly [K14225]
GBK02_08705: tRNA-His [K14226]
GBK02_05265: tRNA-Ile [K14227]
GBK02_12945: tRNA-Ile [K14227]
GBK02_14080: tRNA-Ile [K14227]
GBK02_15105: tRNA-Ile [K14227]
GBK02_05915: tRNA-Leu [K14228]
GBK02_07310: tRNA-Leu [K14228]
GBK02_07315: tRNA-Leu [K14228]
GBK02_07785: tRNA-Leu [K14228]
GBK02_08970: tRNA-Leu [K14228]
GBK02_10245: tRNA-Leu [K14228]
GBK02_13460: tRNA-Leu [K14228]
GBK02_03115: tRNA-Lys [K14229]
GBK02_03120: tRNA-Lys [K14229]
GBK02_04655: tRNA-Ile [K14230]
GBK02_14095: tRNA-Met [K14230]
GBK02_15595: tRNA-Met [K14230]
GBK02_15760: tRNA-Met [K14230]
GBK02_04170: tRNA-Phe [K14231]
GBK02_05315: tRNA-Pro [K14232]
GBK02_09330: tRNA-Pro [K14232]
GBK02_11295: tRNA-Pro [K14232]
GBK02_08650: tRNA-Ser [K14233]
GBK02_11810: tRNA-Ser [K14233]
GBK02_12255: tRNA-Ser [K14233]
GBK02_13800: tRNA-Ser [K14233]
GBK02_03725: tRNA-Thr [K14234]
GBK02_11570: tRNA-Thr [K14234]
GBK02_14275: tRNA-Thr [K14234]
GBK02_14725: tRNA-Thr [K14234]
GBK02_03735: tRNA-Trp [K14235]
GBK02_03715: tRNA-Tyr [K14236]
GBK02_07780: tRNA-Val [K14237]
GBK02_09285: tRNA-Val [K14237]
GBK02_12190: tRNA-Val [K14237]
